N2E2_metabolic_model_Dmed_v2_KBase_model (oerbilgin/sandbox): Folate biosynthesis
Organism: an organism or community that the file does not name
13 reactions and 12 genes.
The model file names no subsystems; reactions are grouped by the subsystem or pathway that their identifiers have in BiGG, VMH, KEGG or MetaCyc, so a group may be only a fragment of its pathway.

1. chorismate:L-glutamine aminotransferase, EC 2.6.1.85
   L-Glutamine + Chorismate <=> L-Glutamate + ADC  (cytosol_0)
   Genes: ((N2E2_annotated_genome.CDS.10971 or N2E2_annotated_genome.CDS.9079)) or ((N2E2_annotated_genome.CDS.9079 or N2E2_annotated_genome.CDS.10971)) or ((N2E2_annotated_genome.CDS.7181))

2. 7,8-dihydropteroate:L-glutamate ligase (ADP-forming), EC 6.3.2.12, 6.3.2.17
   ATP + L-Glutamate + Dihydropteroate => ADP + Phosphate + H+ + Dihydrofolate  (cytosol_0)
   Genes: (N2E2_annotated_genome.CDS.7302) and (N2E2_annotated_genome.CDS.7302)

3. Tetrahydrofolate:L-glutamate gamma-ligase (ADP-forming), EC 6.3.2.17
   ATP + L-Glutamate + Tetrahydrofolate => ADP + Phosphate + H+ + THF-L-glutamate  (cytosol_0)
   Genes: (N2E2_annotated_genome.CDS.7302) and (N2E2_annotated_genome.CDS.7302)

4. 4-amino-4-deoxychorismate pyruvate-lyase, EC 4.1.3.38
   ADC => Pyruvate + H+ + ABEE  (cytosol_0)
   Genes: N2E2_annotated_genome.CDS.7984

5. 2 amino 4 hydroxy 6 hydroxymethyl 7 8 dihydropteridine diphosphate 4 aminobenzoate 2 amino 4 hydroxydihydropteridine 6 methenyltransferase, EC 2.5.1.15
   ABEE + 2-Amino-4-hydroxy-6-hydroxymethyl-7-8-dihydropteridinediphosphate => PPi + H+ + Dihydropteroate  (cytosol_0)
   Genes: N2E2_annotated_genome.CDS.6599

6. 2 amino 4 hydroxy 6 hydroxymethyl 7 8 dihydropteridine 4 aminobenzoate 2 amino 4 hydroxydihydropteridine 6 methenyltransferase, EC 2.5.1.15
   ABEE + 6-hydroxymethyl dihydropterin <=> H2O + Dihydropteroate  (cytosol_0)
   Genes: N2E2_annotated_genome.CDS.6599

7. GTP 8 9 hydrolase, EC 3.5.4.16
   H2O + GTP => Formamidopyrimidine nucleoside triphosphate  (cytosol_0)
   Genes: ((N2E2_annotated_genome.CDS.11675 or N2E2_annotated_genome.CDS.9475)) or ((N2E2_annotated_genome.CDS.10364))

8. formamidopyrimidine nucleoside triphosphate amidohydrolase, EC 3.5.4.16
   H2O + Formamidopyrimidine nucleoside triphosphate <=> Formate + H+ + 2,5-Diaminopyrimidine nucleoside triphosphate  (cytosol_0)
   Genes: ((N2E2_annotated_genome.CDS.11675 or N2E2_annotated_genome.CDS.9475)) or ((N2E2_annotated_genome.CDS.10364))

9. 2 5 Diaminopyrimidine nucleoside triphosphate mutase, EC 3.5.4.16
   2,5-Diaminopyrimidine nucleoside triphosphate <=> 2,5-Diamino-6-(5'-triphosphoryl-3',4'-trihydroxy-2'-oxopentyl)- amino-4-oxopyrimidine  (cytosol_0)
   Genes: ((N2E2_annotated_genome.CDS.11675 or N2E2_annotated_genome.CDS.9475)) or ((N2E2_annotated_genome.CDS.10364))

10. 2 Amino 4 hydroxy 6 erythro 1 2 3 trihydroxypropyl dihydropteridine triphosphate hydrolase, EC 3.5.4.16
   2,5-Diamino-6-(5'-triphosphoryl-3',4'-trihydroxy-2'-oxopentyl)- amino-4-oxopyrimidine => H2O + 7,8-Dihydroneopterin 3'-triphosphate  (cytosol_0)
   Genes: ((N2E2_annotated_genome.CDS.9475 or N2E2_annotated_genome.CDS.11675)) or ((N2E2_annotated_genome.CDS.10364))

11. 2 Amino 4 hydroxy 6 erythro 1 2 3 trihydroxypropyl dihydropteridine triphosphate phosphohydrolase alkaline optimum, EC 3.1.3.1
   7,8-Dihydroneopterin 3'-triphosphate + 3 H2O => 3 Phosphate + 3 H+ + Dihydroneopterin  (cytosol_0)
   Genes: unknown gene

12. 2 amino 4 hydroxy 6 D erythro 1 2 3 trihydroxypropyl 7 8 dihydropteridine glycolaldehyde lyase, EC 4.1.2.25
   Dihydroneopterin <=> Glycolaldehyde + 6-hydroxymethyl dihydropterin  (cytosol_0)
   Genes: N2E2_annotated_genome.CDS.5036

13. ATP 2 amino 4 hydroxy 6 hydroxymethyl 7 8 dihydropteridine 6 pyrophosphotransferase, EC 2.7.6.3
   ATP + 6-hydroxymethyl dihydropterin <=> AMP + H+ + 2-Amino-4-hydroxy-6-hydroxymethyl-7-8-dihydropteridinediphosphate  (cytosol_0)
   Genes: N2E2_annotated_genome.CDS.11329 or N2E2_annotated_genome.CDS.10942